One subsystem of AGORA2 Providencia alcalifaciens DSM 30120, a genome-scale metabolic model of Providencia alcalifaciens DSM 30120, version 2.01: 337 reactions (part 1 of 2).
Reactions are grouped by the subsystem they have in other AGORA2 strains.

1. 2-Demethylmenaquinone 8 diffusion extracellular to periplasm
   2-Demethylmenaquinone 8 [extracellular] <-> 2-Demethylmenaquinone 8 [periplasm]

2. 2-Demethylmenaquinone 8 uptake via ABC transporter, periplasmatic
   2-Demethylmenaquinone 8 [periplasm] + ATP [cytoplasm] + Water [cytoplasm] -> 2-Demethylmenaquinone 8 [cytoplasm] + ADP [cytoplasm] + proton [cytoplasm] + hydrogenphosphate [cytoplasm]

3. (3,4-dihydroxyphenyl)acetate diffusion extracellular to periplasm
   (3,4-dihydroxyphenyl)acetate [extracellular] <-> (3,4-dihydroxyphenyl)acetate [periplasm]

4. (3,4-dihydroxyphenyl)acetate transport in via proton symport reversible, periplasmatic
   (3,4-dihydroxyphenyl)acetate [periplasm] + proton [periplasm] <-> (3,4-dihydroxyphenyl)acetate [cytoplasm] + proton [cytoplasm]

5. L-dopa diffusion extracellular to periplasm
   L-dopa [extracellular] <-> L-dopa [periplasm]

6. L-Dopa/Dopamine antiport, periplasmatic
   L-dopa [periplasm] + Dopamine [cytoplasm] <-> L-dopa [cytoplasm] + Dopamine [periplasm]

7. Dopamine diffusion extracellular to periplasm
   Dopamine [extracellular] <-> Dopamine [periplasm]

8. 3-Hydroxyphenylacetate diffusion extracellular to periplasm
   3-Hydroxyphenylacetate [extracellular] <-> 3-Hydroxyphenylacetate [periplasm]

9. 3-Hydroxyphenylacetate transport in via proton symport reversible, periplasmatic
   3-Hydroxyphenylacetate [periplasm] + proton [periplasm] <-> 3-Hydroxyphenylacetate [cytoplasm] + proton [cytoplasm]

10. 4-Aminobutanoate diffusion extracellular to periplasm
   4-Aminobutanoate [extracellular] <-> 4-Aminobutanoate [periplasm]

11. 4-aminobutyrate/glutamate antiport, periplasmatic
   4-Aminobutanoate [cytoplasm] + L-glutamate [periplasm] <-> 4-Aminobutanoate [periplasm] + L-glutamate [cytoplasm]

12. L-glutamate transport via proton symport, reversible, periplasmatic
   L-glutamate [periplasm] + proton [periplasm] <-> L-glutamate [cytoplasm] + proton [cytoplasm]

13. 5-Fluorouracil diffusion extracellular to periplasm
   5-Fluorouracil [extracellular] <-> 5-Fluorouracil [periplasm]

14. 5-Fluorouracil transport via Faciliated Diffusion, periplasmatic
   5-Fluorouracil [periplasm] <-> 5-Fluorouracil [cytoplasm]

15. 7-Aminoclonazepam diffusion extracellular to periplasm
   7-Aminoclonazepam [extracellular] <-> 7-Aminoclonazepam [periplasm]

16. 7-Aminoclonazepam transport, reversible, hypothetical reaction, periplasmatic
   7-Aminoclonazepam [periplasm] <-> 7-Aminoclonazepam [cytoplasm]

17. acetaldehyde diffusion extracellular to periplasm
   Acetaldehyde [extracellular] <-> Acetaldehyde [periplasm]

18. Acetaldehyde Reversible Transport, periplasmatic
   Acetaldehyde [periplasm] <-> Acetaldehyde [cytoplasm]

19. N-acetyl-D-glucosamine diffusion extracellular to periplasm
   N-acetyl-D-glucosamine [extracellular] <-> N-acetyl-D-glucosamine [periplasm]

20. N-Acetyl-D-glucosamine transport via PEP:Pyr PTS, periplasmatic
   N-acetyl-D-glucosamine [periplasm] + Phosphoenolpyruvate [cytoplasm] -> N-acetyl-D-glucosamine 6-phosphate(2-) [cytoplasm] + Pyruvate [cytoplasm]

21. Transport of Pyruvate Reversible via Proton Symport, periplasmatic
   proton [periplasm] + Pyruvate [periplasm] <-> proton [cytoplasm] + Pyruvate [cytoplasm]

22. acetate diffusion extracellular to periplasm
   Acetate [extracellular] <-> Acetate [periplasm]

23. acetate transporter, periplasmatic
   Acetate [periplasm] <-> Acetate [cytoplasm]

24. Adenosine diffusion extracellular to periplasm
   Adenosine [extracellular] <-> Adenosine [periplasm]

25. Adenosine Transport Cnt3, periplasmatic
   Adenosine [periplasm] + proton [periplasm] <-> Adenosine [cytoplasm] + proton [cytoplasm]

26. Adenosylcobalamin diffusion extracellular to periplasm
   Adenosylcobalamin [extracellular] <-> Adenosylcobalamin [periplasm]

27. Adenosylcobalamin transport via ABC system, periplasmatic
   Adenosylcobalamin [periplasm] + ATP [cytoplasm] + Water [cytoplasm] -> Adenosylcobalamin [cytoplasm] + ADP [cytoplasm] + proton [cytoplasm] + hydrogenphosphate [cytoplasm]

28. 2-Oxoglutarate diffusion extracellular to periplasm
   2-Oxoglutarate [extracellular] <-> 2-Oxoglutarate [periplasm]

29. 2-oxoglutarate reversible transport via symport, periplasmatic
   2-Oxoglutarate [periplasm] + proton [periplasm] <-> 2-Oxoglutarate [cytoplasm] + proton [cytoplasm]

30. L-alanyl-L-aspartate diffusion extracellular to periplasm
   L-alanyl-L-aspartate [extracellular] <-> L-alanyl-L-aspartate [periplasm]

31. L-alanyl-L-aspartate transport via ABC system, periplasmatic
   L-alanyl-L-aspartate [periplasm] + ATP [cytoplasm] + Water [cytoplasm] -> ADP [cytoplasm] + L-alanyl-L-aspartate [cytoplasm] + proton [cytoplasm] + hydrogenphosphate [cytoplasm]

32. L-alanyl-L-glutamine diffusion extracellular to periplasm
   L-alanyl-L-glutamine [extracellular] <-> L-alanyl-L-glutamine [periplasm]

33. L-alanyl-L-glutamine transport via ABC system, periplasmatic
   L-alanyl-L-glutamine [periplasm] + ATP [cytoplasm] + Water [cytoplasm] -> ADP [cytoplasm] + L-alanyl-L-glutamine [cytoplasm] + proton [cytoplasm] + hydrogenphosphate [cytoplasm]

34. L-alanyl-L-glutamate diffusion extracellular to periplasm
   L-alanyl-L-glutamate [extracellular] <-> L-alanyl-L-glutamate [periplasm]

35. L-alanyl-L-glutamate transport via ABC system, periplasmatic
   L-alanyl-L-glutamate [periplasm] + ATP [cytoplasm] + Water [cytoplasm] -> ADP [cytoplasm] + L-alanyl-L-glutamate [cytoplasm] + proton [cytoplasm] + hydrogenphosphate [cytoplasm]

36. L-alanylglycine diffusion extracellular to periplasm
   L-alanylglycine [extracellular] <-> L-alanylglycine [periplasm]

37. L-alanylglycine transport via ABC system, periplasmatic
   L-alanylglycine [periplasm] + ATP [cytoplasm] + Water [cytoplasm] -> ADP [cytoplasm] + L-alanylglycine [cytoplasm] + proton [cytoplasm] + hydrogenphosphate [cytoplasm]

38. L-alanyl-L-histidine diffusion extracellular to periplasm
   L-alanyl-L-histidine [extracellular] <-> L-alanyl-L-histidine [periplasm]

39. L-alanyl-L-histidine transport via ABC system, periplasmatic
   L-alanyl-L-histidine [periplasm] + ATP [cytoplasm] + Water [cytoplasm] -> ADP [cytoplasm] + L-alanyl-L-histidine [cytoplasm] + proton [cytoplasm] + hydrogenphosphate [cytoplasm]

40. L-alanyl-L-leucine diffusion extracellular to periplasm
   L-alanyl-L-leucine [extracellular] <-> L-alanyl-L-leucine [periplasm]

41. L-alanyl-L-leucine transport via ABC system, periplasmatic
   L-alanyl-L-leucine [periplasm] + ATP [cytoplasm] + Water [cytoplasm] -> ADP [cytoplasm] + L-alanyl-L-leucine [cytoplasm] + proton [cytoplasm] + hydrogenphosphate [cytoplasm]

42. L-alanyl-L-threonine diffusion extracellular to periplasm
   L-alanyl-L-threonine [extracellular] <-> L-alanyl-L-threonine [periplasm]

43. L-alanyl-L-threonine transport via ABC system, periplasmatic
   L-alanyl-L-threonine [periplasm] + ATP [cytoplasm] + Water [cytoplasm] -> ADP [cytoplasm] + L-alanyl-L-threonine [cytoplasm] + proton [cytoplasm] + hydrogenphosphate [cytoplasm]

44. D-alanine diffusion extracellular to periplasm
   D-alanine [extracellular] <-> D-alanine [periplasm]

45. D-Alanine Transport via Proton Symport, periplasmatic
   D-alanine [periplasm] + proton [periplasm] <-> D-alanine [cytoplasm] + proton [cytoplasm]

46. L-alanine diffusion extracellular to periplasm
   L-alanine [extracellular] <-> L-alanine [periplasm]

47. Transport of Alanine via Pat4, periplasmatic
   L-alanine [periplasm] <-> L-alanine [cytoplasm]

48. Alanine-Sodium Symporter, periplasmatic
   L-alanine [periplasm] + Sodium [periplasm] -> L-alanine [cytoplasm] + Sodium [cytoplasm]

49. Allantoin diffusion extracellular to periplasm
   Allantoin [extracellular] <-> Allantoin [periplasm]

50. Allatoin transport in via proton symport, periplasmatic
   Allantoin [periplasm] + proton [periplasm] <-> Allantoin [cytoplasm] + proton [cytoplasm]

51. 7-Amino Nitrozepam diffusion extracellular to periplasm
   7-Amino Nitrozepam [extracellular] <-> 7-Amino Nitrozepam [periplasm]

52. 7-Amino Nitrozepam transport, reversible, hypothetical reaction, periplasmatic
   7-Amino Nitrozepam [periplasm] <-> 7-Amino Nitrozepam [cytoplasm]

53. L-arabinose diffusion extracellular to periplasm
   L-arabinose [extracellular] <-> L-arabinose [periplasm]

54. L-arabinose transport via proton symport, periplasmatic
   L-arabinose [periplasm] + proton [periplasm] <-> L-arabinose [cytoplasm] + proton [cytoplasm]

55. L-arginine diffusion extracellular to periplasm
   L-arginine [extracellular] <-> L-arginine [periplasm]

56. Y+Lat2 Utilized Transport, periplasmatic
   L-arginine [periplasm] + Ornithine [cytoplasm] <-> L-arginine [cytoplasm] + Ornithine [periplasm]

57. Ornithine diffusion extracellular to periplasm
   Ornithine [extracellular] <-> Ornithine [periplasm]

58. L-aspartate diffusion extracellular to periplasm
   L-aspartate [extracellular] <-> L-aspartate [periplasm]

59. L-aspartate transport via ABC system, periplasmatic, EC 3.6.3.21
   L-aspartate [periplasm] + ATP [cytoplasm] + Water [cytoplasm] -> ADP [cytoplasm] + L-aspartate [cytoplasm] + proton [cytoplasm] + hydrogenphosphate [cytoplasm]

60. L-asparate transport via proton symport (3 H), periplasmatic
   L-aspartate [periplasm] + 3 proton [periplasm] -> L-aspartate [cytoplasm] + 3 proton [cytoplasm]

61. Biotin diffusion extracellular to periplasm
   Biotin [extracellular] <-> Biotin [periplasm]

62. Biotin uptake via permease (reversible), periplasmatic
   Biotin [periplasm] <-> Biotin [cytoplasm]

63. calcium(2+) diffusion extracellular to periplasm, EC 3.6.3.8
   calcium(2+) [extracellular] <-> calcium(2+) [periplasm]

64. calcium transport via ABC system, periplasmatic, EC 3.6.3, 3.6.3.8
   ATP [cytoplasm] + calcium(2+) [periplasm] + Water [cytoplasm] -> ADP [cytoplasm] + calcium(2+) [cytoplasm] + proton [cytoplasm] + hydrogenphosphate [cytoplasm]

65. Cob(I)alamin diffusion extracellular to periplasm
   Cob(I)alamin [extracellular] <-> Cob(I)alamin [periplasm]

66. Cob(1)alamin transport via ABC system, periplasmatic, EC 3.6.3.33
   ATP [cytoplasm] + Cob(I)alamin [periplasm] + Water [cytoplasm] -> ADP [cytoplasm] + Cob(I)alamin [cytoplasm] + proton [cytoplasm] + hydrogenphosphate [cytoplasm]

67. Cob(II)alamin diffusion extracellular to periplasm
   Cob(II)alamin [extracellular] <-> Cob(II)alamin [periplasm]

68. Cob(II)alamin transport via ABC system, periplasmatic
   ATP [cytoplasm] + Cob(II)alamin [periplasm] + Water [cytoplasm] -> ADP [cytoplasm] + Cob(II)alamin [cytoplasm] + proton [cytoplasm] + hydrogenphosphate [cytoplasm]

69. cadmium transport out via ABC system, periplasmatic
   ATP [cytoplasm] + Cadmium [cytoplasm] + Water [cytoplasm] -> ADP [cytoplasm] + Cadmium [periplasm] + proton [cytoplasm] + hydrogenphosphate [cytoplasm]

70. Cadmium diffusion extracellular to periplasm
   Cadmium [extracellular] <-> Cadmium [periplasm]

71. L-cysteinylglycine diffusion extracellular to periplasm
   L-cysteinylglycine [extracellular] <-> L-cysteinylglycine [periplasm]

72. L-cysteinylglycine transport via ABC system, periplasmatic
   ATP [cytoplasm] + L-cysteinylglycine [periplasm] + Water [cytoplasm] -> ADP [cytoplasm] + L-cysteinylglycine [cytoplasm] + proton [cytoplasm] + hydrogenphosphate [cytoplasm]

73. Chloramphenicol diffusion extracellular to periplasm
   Chloramphenicol [extracellular] <-> Chloramphenicol [periplasm]

74. Chloramphenicol transport, reversible, hypothetical reaction, periplasmatic
   Chloramphenicol [periplasm] <-> Chloramphenicol [cytoplasm]

75. Choline diffusion extracellular to periplasm
   Choline [extracellular] <-> Choline [periplasm]

76. choline transport via proton symport, reversible, periplasmatic
   Choline [periplasm] + proton [periplasm] <-> Choline [cytoplasm] + proton [cytoplasm]

77. Citrate-Mg diffusion extracellular to periplasm
   Citrate-Mg [extracellular] <-> Citrate-Mg [periplasm]

78. citrate-Mg transport in via proton symport, periplasmatic
   Citrate-Mg [periplasm] + proton [periplasm] -> Citrate-Mg [cytoplasm] + proton [cytoplasm]

79. Citrate diffusion extracellular to periplasm
   Citrate [extracellular] <-> Citrate [periplasm]

80. citrate transport in via proton symport, periplasmatic
   Citrate [periplasm] + proton [periplasm] -> Citrate [cytoplasm] + proton [cytoplasm]

81. Chloride diffusion extracellular to periplasm
   Chloride [extracellular] <-> Chloride [periplasm]

82. Major Facilitator(MFS) TCDB:2.A.1.14.6, periplasmatic
   Chloride [periplasm] <-> Chloride [cytoplasm]

83. carbon dioxide diffusion extracellular to periplasm
   Carbon dioxide [extracellular] <-> Carbon dioxide [periplasm]

84. CO2 Transporter via Diffusion, periplasmatic
   Carbon dioxide [periplasm] <-> Carbon dioxide [cytoplasm]

85. Co2+ diffusion extracellular to periplasm
   Co2+ [extracellular] <-> Co2+ [periplasm]

86. Cobalt transport via ABC system, periplasmatic
   ATP [cytoplasm] + Co2+ [periplasm] + Water [cytoplasm] -> ADP [cytoplasm] + Co2+ [cytoplasm] + proton [cytoplasm] + hydrogenphosphate [cytoplasm]

87. cytosine diffusion extracellular to periplasm
   cytosine [extracellular] <-> cytosine [periplasm]

88. cytosine transport in via proton symport, periplasmatic
   cytosine [periplasm] + proton [periplasm] -> cytosine [cytoplasm] + proton [cytoplasm]

89. Cu2+ diffusion extracellular to periplasm
   Cu2+ [extracellular] <-> Cu2+ [periplasm]

90. Copper transport via ABC system, periplasmatic
   ATP [cytoplasm] + Cu2+ [periplasm] + Water [cytoplasm] -> ADP [cytoplasm] + Cu2+ [cytoplasm] + proton [cytoplasm] + hydrogenphosphate [cytoplasm]

91. Copper export via ATPase, periplasmatic
   ATP [cytoplasm] + Cu2+ [cytoplasm] + Water [cytoplasm] -> ADP [cytoplasm] + Cu2+ [periplasm] + proton [cytoplasm] + hydrogenphosphate [cytoplasm]

92. L-cysteine diffusion extracellular to periplasm
   L-cysteine [extracellular] <-> L-cysteine [periplasm]

93. L-cysteine reversible transport via proton symport, periplasmatic
   L-cysteine [periplasm] + proton [periplasm] <-> L-cysteine [cytoplasm] + proton [cytoplasm]

94. Cytidine diffusion extracellular to periplasm
   Cytidine [extracellular] <-> Cytidine [periplasm]

95. Cytidine Transport in via Proton Symport, Reversible, periplasmatic
   Cytidine [periplasm] + proton [periplasm] <-> Cytidine [cytoplasm] + proton [cytoplasm]

96. Clonazepam diffusion extracellular to periplasm
   Clonazepam [extracellular] <-> Clonazepam [periplasm]

97. Clonazepam transport, reversible, hypothetical reaction, periplasmatic
   Clonazepam [periplasm] <-> Clonazepam [cytoplasm]

98. 2-deoxyadenosine diffusion extracellular to periplasm
   2-deoxyadenosine [extracellular] <-> 2-deoxyadenosine [periplasm]

99. deoxyadenosine transport in via proton symport reversible, periplasmatic
   2-deoxyadenosine [periplasm] + proton [periplasm] <-> 2-deoxyadenosine [cytoplasm] + proton [cytoplasm]

100. Deoxycytidine diffusion extracellular to periplasm
   Deoxycytidine [extracellular] <-> Deoxycytidine [periplasm]

101. deoxycytidine transport in via proton symport reversible, periplasmatic
   Deoxycytidine [periplasm] + proton [periplasm] <-> Deoxycytidine [cytoplasm] + proton [cytoplasm]

102. laurate diffusion extracellular to periplasm
   laurate [extracellular] <-> laurate [periplasm]

103. Fatty acid (dodecanoate) transport via facilitated irreversible diffusion, periplasmatic
   laurate [periplasm] <-> laurate [cytoplasm]

104. Gemcitabine diffusion extracellular to periplasm
   Gemcitabine [extracellular] <-> Gemcitabine [periplasm]

105. Cytidine Deaminase (Gemcitabine), periplasmatic
   Gemcitabine + Water + proton -> 2,2-Difluorodeoxyuridine + Ammonium  (periplasm)

106. 2,2-Difluorodeoxyuridine diffusion extracellular to periplasm
   2,2-Difluorodeoxyuridine [extracellular] <-> 2,2-Difluorodeoxyuridine [periplasm]

107. Deoxyguanosine diffusion extracellular to periplasm
   Deoxyguanosine [extracellular] <-> Deoxyguanosine [periplasm]

108. deoxyguanosine transport in via proton symport, periplasmatic
   Deoxyguanosine [periplasm] + proton [periplasm] -> Deoxyguanosine [cytoplasm] + proton [cytoplasm]

109. Deoxyinosine diffusion extracellular to periplasm
   Deoxyinosine [extracellular] <-> Deoxyinosine [periplasm]

110. deoxyinosine transport in via proton symport, periplasmatic
   Deoxyinosine [periplasm] + proton [periplasm] -> Deoxyinosine [cytoplasm] + proton [cytoplasm]

111. Dimethyl sulfoxide diffusion extracellular to periplasm
   Dimethyl sulfoxide [extracellular] <-> Dimethyl sulfoxide [periplasm]

112. Dimethyl sulfide diffusion extracellular to periplasm
   Dimethyl sulfide [extracellular] <-> Dimethyl sulfide [periplasm]

113. 2-deoxy-D-ribose diffusion extracellular to periplasm
   2-deoxy-D-ribose [extracellular] <-> 2-deoxy-D-ribose [periplasm]

114. Deoxyribose transport via ABC system, periplasmatic
   ATP [cytoplasm] + 2-deoxy-D-ribose [periplasm] + Water [cytoplasm] -> ADP [cytoplasm] + 2-deoxy-D-ribose [cytoplasm] + proton [cytoplasm] + hydrogenphosphate [cytoplasm]

115. Deoxyuridine diffusion extracellular to periplasm
   Deoxyuridine [extracellular] <-> Deoxyuridine [periplasm]

116. deoxyuridine transport in via proton symport, periplasmatic
   Deoxyuridine [periplasm] + proton [periplasm] -> Deoxyuridine [cytoplasm] + proton [cytoplasm]

117. etha[c] diffusion extracellular to periplasm
   Ethanolamine [extracellular] <-> Ethanolamine [periplasm]

118. Ethanolamine transport in via proton symport, periplasmatic
   Ethanolamine [periplasm] + proton [periplasm] -> Ethanolamine [cytoplasm] + proton [cytoplasm]

119. ethanol diffusion extracellular to periplasm
   Ethanol [extracellular] <-> Ethanol [periplasm]

120. ethanol reversible transport via proton symport, periplasmatic
   Ethanol [periplasm] + proton [periplasm] <-> Ethanol [cytoplasm] + proton [cytoplasm]

121. 5-Fluorocytosine diffusion extracellular to periplasm
   5-Fluorocytosine [extracellular] <-> 5-Fluorocytosine [periplasm]

122. 5-fluorocytosine transport via Faciliated Diffusion, periplasmatic
   5-Fluorocytosine [periplasm] <-> 5-Fluorocytosine [cytoplasm]

123. Fe2+ diffusion extracellular to periplasm
   Fe2+ [extracellular] <-> Fe2+ [periplasm]

124. iron (II) transport via ABC system, periplasmatic
   ATP [cytoplasm] + Fe2+ [periplasm] + Water [cytoplasm] -> ADP [cytoplasm] + Fe2+ [cytoplasm] + proton [cytoplasm] + hydrogenphosphate [cytoplasm]

125. Fe3+ diffusion extracellular to periplasm
   Fe3+ [extracellular] <-> Fe3+ [periplasm]

126. iron (III) transport via ABC system, periplasmatic, EC 3.6.3.30
   ATP [cytoplasm] + Fe3+ [periplasm] + Water [cytoplasm] -> ADP [cytoplasm] + Fe3+ [cytoplasm] + proton [cytoplasm] + hydrogenphosphate [cytoplasm]

127. iron III transport, periplasmatic
   Fe3+ [periplasm] -> Fe3+ [cytoplasm]

128. Formate diffusion extracellular to periplasm
   Formate [extracellular] <-> Formate [periplasm]

129. formate transport via diffusion, periplasmatic
   Formate [periplasm] <-> Formate [cytoplasm]

130. Fumarate diffusion extracellular to periplasm
   Fumarate [extracellular] <-> Fumarate [periplasm]

131. fumarate reversible transport via symport, periplasmatic
   Fumarate [periplasm] + proton [periplasm] <-> Fumarate [cytoplasm] + proton [cytoplasm]

132. D-Galactose diffusion extracellular to periplasm
   D-Galactose [extracellular] <-> D-Galactose [periplasm]

133. D-Galactose Transport via Proton Symport, periplasmatic
   D-Galactose [periplasm] + 2 proton [periplasm] <-> D-Galactose [cytoplasm] + 2 proton [cytoplasm]

134. D-glucose diffusion extracellular to periplasm
   D-glucose [extracellular] <-> D-glucose [periplasm]

135. D-glucose transport via ABC system, periplasmatic, EC 3.6.3.17
   ATP [cytoplasm] + D-glucose [periplasm] + Water [cytoplasm] -> ADP [cytoplasm] + D-glucose [cytoplasm] + proton [cytoplasm] + hydrogenphosphate [cytoplasm]

136. D-glucose transport via PEP:Pyr PTS, periplasmatic
   D-glucose [periplasm] + Phosphoenolpyruvate [cytoplasm] -> D-Glucose 6-phosphate [cytoplasm] + Pyruvate [cytoplasm]

137. D-glucose transport in via proton symport, periplasmatic
   D-glucose [periplasm] + proton [periplasm] -> D-glucose [cytoplasm] + proton [cytoplasm]

138. L-glutamate diffusion extracellular to periplasm
   L-glutamate [extracellular] <-> L-glutamate [periplasm]

139. L-glutamate transport via ABC system, periplasmatic, EC 3.6.3.21
   ATP [cytoplasm] + L-glutamate [periplasm] + Water [cytoplasm] -> ADP [cytoplasm] + L-glutamate [cytoplasm] + proton [cytoplasm] + hydrogenphosphate [cytoplasm]

140. Major Facilitator (Mfs) Tcdb:2.A.18.6.3, periplasmatic
   L-glutamate [periplasm] + Sodium [periplasm] -> L-glutamate [cytoplasm] + Sodium [cytoplasm]

141. Glycyl-L-asparagine diffusion extracellular to periplasm
   Glycyl-L-asparagine [extracellular] <-> Glycyl-L-asparagine [periplasm]

142. Glycyl-L-asparagine transport via ABC system, periplasmatic
   ATP [cytoplasm] + Glycyl-L-asparagine [periplasm] + Water [cytoplasm] -> ADP [cytoplasm] + Glycyl-L-asparagine [cytoplasm] + proton [cytoplasm] + hydrogenphosphate [cytoplasm]

143. Glycyl-L-aspartate diffusion extracellular to periplasm
   Glycyl-L-aspartate [extracellular] <-> Glycyl-L-aspartate [periplasm]

144. Glycyl-L-aspartate transport via ABC system, periplasmatic
   ATP [cytoplasm] + Glycyl-L-aspartate [periplasm] + Water [cytoplasm] -> ADP [cytoplasm] + Glycyl-L-aspartate [cytoplasm] + proton [cytoplasm] + hydrogenphosphate [cytoplasm]

145. Glycerol 3-phosphate diffusion extracellular to periplasm
   Glycerol 3-phosphate [extracellular] <-> Glycerol 3-phosphate [periplasm]

146. sn-Glycerol 3-phosphate transport via ABC system, periplasmatic, EC 3.6.3.20
   ATP [cytoplasm] + Glycerol 3-phosphate [periplasm] + Water [cytoplasm] -> ADP [cytoplasm] + Glycerol 3-phosphate [cytoplasm] + proton [cytoplasm] + hydrogenphosphate [cytoplasm]

147. glycerol-3-phosphate transport in via proton symport, periplasmatic
   Glycerol 3-phosphate [periplasm] + proton [periplasm] <-> Glycerol 3-phosphate [cytoplasm] + proton [cytoplasm]

148. Gly-Cys diffusion extracellular to periplasm
   Gly-Cys [extracellular] <-> Gly-Cys [periplasm]

149. Gly-Cys ABC transporter, periplasmatic
   ATP [cytoplasm] + Gly-Cys [periplasm] + Water [cytoplasm] -> ADP [cytoplasm] + Gly-Cys [cytoplasm] + proton [cytoplasm] + hydrogenphosphate [cytoplasm]

150. Glycerol diffusion extracellular to periplasm
   Glycerol [extracellular] <-> Glycerol [periplasm]

151. Glycerol Transport via Channel, periplasmatic
   Glycerol [cytoplasm] <-> Glycerol [periplasm]

152. Glycyl-L-glutamine diffusion extracellular to periplasm
   Glycyl-L-glutamine [extracellular] <-> Glycyl-L-glutamine [periplasm]

153. Glycyl-L-glutamine transport via ABC system, periplasmatic
   ATP [cytoplasm] + Glycyl-L-glutamine [periplasm] + Water [cytoplasm] -> ADP [cytoplasm] + Glycyl-L-glutamine [cytoplasm] + proton [cytoplasm] + hydrogenphosphate [cytoplasm]

154. Glycyl-L-glutamate diffusion extracellular to periplasm
   Glycyl-L-glutamate [extracellular] <-> Glycyl-L-glutamate [periplasm]

155. Glycyl-L-glutamate transport via ABC system, periplasmatic
   ATP [cytoplasm] + Glycyl-L-glutamate [periplasm] + Water [cytoplasm] -> ADP [cytoplasm] + Glycyl-L-glutamate [cytoplasm] + proton [cytoplasm] + hydrogenphosphate [cytoplasm]

156. Glycylleucine diffusion extracellular to periplasm
   Glycylleucine [extracellular] <-> Glycylleucine [periplasm]

157. Transport of Glycylleucine by the Apical Pept1 Amino Acid Transporters, periplasmatic
   Glycylleucine [periplasm] + proton [periplasm] -> Glycylleucine [cytoplasm] + proton [cytoplasm]

158. Glycyl-L-methionine diffusion extracellular to periplasm
   Glycyl-L-methionine [extracellular] <-> Glycyl-L-methionine [periplasm]

159. Glycyl-L-methionine transport via ABC system, periplasmatic
   ATP [cytoplasm] + Glycyl-L-methionine [periplasm] + Water [cytoplasm] -> ADP [cytoplasm] + Glycyl-L-methionine [cytoplasm] + proton [cytoplasm] + hydrogenphosphate [cytoplasm]

160. Glycylphenylalanine diffusion extracellular to periplasm
   Glycylphenylalanine [extracellular] <-> Glycylphenylalanine [periplasm]

161. Glycyl-L-phenylalanine transport via ABC system, periplasmatic
   ATP [cytoplasm] + Glycylphenylalanine [periplasm] + Water [cytoplasm] -> ADP [cytoplasm] + Glycylphenylalanine [cytoplasm] + proton [cytoplasm] + hydrogenphosphate [cytoplasm]

162. Glycylproline diffusion extracellular to periplasm
   Glycylproline [extracellular] <-> Glycylproline [periplasm]

163. Glycyl-L-proline transport via ABC system, periplasmatic
   ATP [cytoplasm] + Glycylproline [periplasm] + Water [cytoplasm] -> ADP [cytoplasm] + Glycylproline [cytoplasm] + proton [cytoplasm] + hydrogenphosphate [cytoplasm]

164. Glycyl-L-tyrosine diffusion extracellular to periplasm
   Glycyl-L-tyrosine [extracellular] <-> Glycyl-L-tyrosine [periplasm]

Subsystem: Transport, periplasmatic